Pentose phosphate pathway in Listeria monocytogenes serotype 1/2a str. 10-1047
Subsystem of 1196190.3 (emmamglass/PATHGENN), a genome-scale metabolic model of Listeria monocytogenes serotype 1/2a str. 10-1047. It holds 19 reactions and 48 genes.
The model file names no subsystems; reactions are grouped by the subsystem or pathway that their identifiers have in BiGG, VMH, KEGG or MetaCyc, so a group may be only a fragment of its pathway.
The model names genes by KEGG entries, such as lmn:LM5578_0025. These are probably homologs, not this organism's own genes.

1. ATP:(R)-glycerate 2-phosphotransferase (rxn27876_c), EC 2.7.1.-, 2.7.1.165, 2.7.1.31
   ATP + Glycerate <=> ADP + H+ + 2-Phospho-D-glycerate  (cytosol)
   Genes: lmn:LM5578_0025 or caer:CSV91_07250 or lmn:LM5578_0123

2. Phosphoglucomutase (rxn34262_c), EC 5.4.2.2, 5.4.2.7
   Ribose 1-phosphate <=> alpha-D-Ribose 5-phosphate  (cytosol)
   Genes: lmo:lmo1954 or lmn:LM5578_2670 or salx:SALLE_v1c03860

3. Transketolase (rxn34273_c), EC 2.2.1.1
   D-Xylulose5-phosphate + alpha-D-Ribose 5-phosphate <=> Glyceraldehyde3-phosphate + Sedoheptulose7-phosphate  (cytosol)
   Genes: lmn:LM5578_0377 or lmn:LM5578_1114 or lmn:LM5578_1443 or apv:Apar_0129 or lmo:lmo1033 or lmo:lmo2660

4. Transaldolase (rxn33318_c), EC 2.2.1.2
   Glyceraldehyde3-phosphate + Sedoheptulose7-phosphate <=> D-fructose-6-phosphate + D-Erythrose4-phosphate  (cytosol)
   Genes: lmo:lmo2743 or lmo:lmo0343 or aoe:Clos_2596 or carn:FPV25_01390

5. D-Fructose 6-phosphate:D-glyceraldehyde-3-phosphate glycolaldehyde transferase (rxn27536_c), EC 2.2.1.1
   D-Xylulose5-phosphate + D-Erythrose4-phosphate <=> 6-O-phosphonato-beta-D-fructofuranose + Glyceraldehyde3-phosphate  (cytosol)
   Genes: lmn:LM5578_0377 or lmn:LM5578_1114 or lmn:LM5578_1443 or apv:Apar_0129 or lmo:lmo1033 or lmo:lmo2660

6. 2-Dehydro-3-Deoxy-D-Gluconate-6-Phosphate D-Glyceraldehyde-3-Phosphate-Lyase (rxn03884_c), EC 4.1.2.-, 4.1.2.14
   2-Keto-3-deoxy-6-phosphogluconate <=> Pyruvate + Glyceraldehyde3-phosphate  (cytosol)
   Genes: lmr:LMR479A_2079 or lsg:lse_2550

7. 2-Deoxy-D-Ribose-5-Phosphate Acetaldehyde-Lyase (D-Glyceraldehyde-3-Phosphate-Forming) (rxn00784_c), EC 4.1.2.4
   deoxyribose-5-phosphate <=> Acetaldehyde + Glyceraldehyde3-phosphate  (cytosol)
   Genes: lmn:LM5578_2197

8. D-Arabino-Hex-3-Ulose-6-Phosphate Isomerase (rxn16622_c), EC 5.3.1.27
   D-arabino-6-Phospho-hex-3-ulose <=> 6-O-phosphonato-beta-D-fructofuranose  (cytosol)
   Genes: jeo:JMA_08730 or ciu:G4D55_20120

9. 2-Deoxy-D-ribose 1-phosphate 1,5-phosphomutase (rxn01986_c), EC 5.4.2.7
   deoxyribose-1-phosphate <=> deoxyribose-5-phosphate  (cytosol)
   Genes: lmo:lmo1954

10. Deoxyribokinase (rxn01987_c), EC 2.7.1.15
   ADP + H+ + deoxyribose-5-phosphate <=> Thyminose + ATP  (cytosol)
   Genes: sera:Ser39006_001455 or pvl:AOB99_08105 or mbj:KQ51_01759 or pmai:CF386_10705

11. Ribokinase (rxn33469_c), EC 2.7.1.15
   D-Ribose + ATP <=> ADP + H+ + ribose-5-phosphate  (cytosol)
   Genes: sera:Ser39006_001455 or pvl:AOB99_08105 or mbj:KQ51_01759 or pmai:CF386_10705

12. 5-phosphoribose isomerase (rxn38284_c), EC 5.3.1.6
   ribose-5-phosphate <=> D-Ribulose5-phosphate  (cytosol)
   Genes: lmom:IJ09_11365 or lmn:LM5578_1057 or lmn:LM5578_0521 or twi:Thewi_0157 or lmo:lmo2662 or lmn:LM5578_0816 or lmo:lmo0345

13. Phosphogluconate Dehydrogenase (Decarboxylating) (rxn38009_c), EC 1.1.1.351, 1.1.1.44
   6-Phospho-D-gluconate + NADP <=> NADPH + CO2 + D-Ribulose5-phosphate  (cytosol)
   Genes: lmo:lmo1376 or snu:SPNA45_01674 or mkr:MKOR_00050

14. Erythrose-4-Phosphate Epimerase (rxn28146_c), EC 5.1.3.1
   D-Ribulose5-phosphate <=> D-Xylulose5-phosphate  (cytosol)
   Genes: lmn:LM5578_2020 or lmn:LM5578_0528 or lmo:lmo2661 or lmn:LM5578_0201 or lmn:LM5578_0522 or lmo:lmo0735 or cml:BN424_1535

15. 5-phosphoribose pyrophosphorylase (rxn38273_c), EC 2.7.6.1
   ATP + ribose-5-phosphate <=> AMP + H+ + PRPP  (cytosol)
   Genes: lmo:lmo0199 or lmo:lmo0509

16. 6-phosphoglucose dehydrogenase (rxn38115_c), EC 1.1.1.49
   NADP + beta-D-Glucose 6-phosphate <=> 6-phospho-D-glucono-1-5-lactone + NADPH + H+  (cytosol)
   Genes: lmn:LM5578_2179

17. 6-Phosphogluconolactonase (rxn19018_c), EC 3.1.1.31
   H2O + 6-phospho-D-glucono-1-5-lactone <=> H+ + 6-Phospho-D-gluconate  (cytosol)
   Genes: lmn:LM5578_0586

18. Gluconokinase (rxn34226_c), EC 2.7.1.12
   GLCN + ATP <=> ADP + H+ + 6-Phospho-D-gluconate  (cytosol)
   Genes: lmo:lmo2712

19. ATP:2-dehydro-3-deoxy-D-gluconate 6-phosphotransferase (rxn15220_c), EC 2.7.1.45
   2-keto-3-deoxygluconate + ATP <=> 2-Dehydro-3-deoxy-D-galactonate 6-phosphate + ADP + H+  (cytosol)
   Genes: sulz:C1J03_17390

Genes: lmo:lmo2743, lmo:lmo0343, aoe:Clos_2596, carn:FPV25_01390, lmn:LM5578_0377, lmn:LM5578_1114, lmn:LM5578_1443, apv:Apar_0129, lmo:lmo1033, lmo:lmo2660, lmo:lmo1376, snu:SPNA45_01674, mkr:MKOR_00050, lmom:IJ09_11365, lmn:LM5578_1057, lmn:LM5578_0521, twi:Thewi_0157, lmo:lmo2662, lmn:LM5578_0816, lmo:lmo0345, lmn:LM5578_2020, lmn:LM5578_0528, lmo:lmo2661, lmn:LM5578_0201, lmn:LM5578_0522, lmo:lmo0735, cml:BN424_1535, lmn:LM5578_0025, caer:CSV91_07250, lmn:LM5578_0123, lmo:lmo1954, lmn:LM5578_2670, salx:SALLE_v1c03860, sera:Ser39006_001455, pvl:AOB99_08105, mbj:KQ51_01759, pmai:CF386_10705, lmn:LM5578_2179, lmo:lmo2712, lmo:lmo0199, lmo:lmo0509, lmr:LMR479A_2079, lsg:lse_2550, lmn:LM5578_2197, jeo:JMA_08730, ciu:G4D55_20120, sulz:C1J03_17390, lmn:LM5578_0586